KBase model GCF_001029265.1: Ubiquinone and other terpenoid-quinone biosynthesis
Organism: Spiroplasma eriocheiris
13 reactions and 5 genes.
The model file names no subsystems; reactions are grouped by the subsystem or pathway that their identifiers have in BiGG, VMH, KEGG or MetaCyc, so a group may be only a fragment of its pathway.

- S-Adenosyl-L-methionine + 2-Octaprenyl-6-methoxy-1,4-benzoquinone -> S-Adenosyl-homocysteine + H+ + 2-Octaprenyl-3-methyl-6-methoxy-1,4-benzoquinone in the cytosol. rxn03397_c0 (EC 2.1.1.201), encoded by SERIO_RS05125. KEGG R04990.
- NADPH + O2 + H+ + 2-Octaprenyl-3-methyl-6-methoxy-1,4-benzoquinone -> H2O + NADP + 2-Octaprenyl-3-methyl-5-hydroxy-6-methoxy-1,4-benzoquinone in the cytosol. 2-Octaprenyl-3-methyl-6-methoxy-1,4-benzoquinone ,NADPH2:oxygen oxidoreductase (EC 1.14.13.-), no gene assigned. KEGG R06146.
- S-Adenosyl-L-methionine + 2-Octaprenyl-3-methyl-5-hydroxy-6-methoxy-1,4-benzoquinone -> S-Adenosyl-homocysteine + H+ + Ubiquinone-8 in the cytosol. 3-demethylubiquinone-9 3-o-methyltransferase (EC 2.1.1.64), no gene assigned. KEGG R05614.
- 2-Oxoglutarate + L-Tyrosine <-> L-Glutamate + p-hydroxyphenylpyruvate in the cytosol. L-Tyrosine:2-oxoglutarate aminotransferase (EC 2.6.1.1, 2.6.1.5, 2.6.1.57), encoded by SERIO_RS04420 and SERIO_RS00470 and SERIO_RS04240 and SERIO_RS02965. KEGG R00734.
- S-Adenosyl-L-methionine + Demethylphylloquinone -> S-Adenosyl-homocysteine + H+ + Vitamin K1 in the cytosol. rxn04674 (EC 2.1.1.163), encoded by SERIO_RS05125. KEGG R06859.
- PPi + AMP + H+ + 4-Coumaroyl-CoA -> ATP + CoA + 4-Coumarate in the cytosol. 4-Coumarate:CoA ligase (AMP-forming) (EC 6.2.1.12), no gene assigned. KEGG R01616.
- H2O + NADP + 4-Coumarate -> NADPH + O2 + H+ + (E)-Cinnamate in the cytosol. trans-cinnamate,NADPH:oxygen oxidoreductase (4-hydroxylating) (EC 1.14.13.11), no gene assigned. KEGG R02253.
- S-Adenosyl-L-methionine + 2-Octaprenyl-6-hydroxyphenol -> S-Adenosyl-homocysteine + H+ + 2-Octaprenyl-6-methoxyphenol in the cytosol. S-adenosyl-L-methionine:3-(all-trans-octaprenyl)benzene-1,2-diol 2-O-methyltransferase (EC 2.1.1.222), no gene assigned. KEGG R04988.
- 4-Hydroxybenzoate + Farnesylfarnesylgeraniol -> PPi + H+ + 3-Octaprenyl-4-hydroxybenzoate in the cytosol. all-trans-octaprenyl-diphosphate:4-hydroxybenzoate 3-octaprenyltransferase (EC 2.5.1.-, 2.5.1.39), no gene assigned. KEGG R05615.
- H+ + 3-Octaprenyl-4-hydroxybenzoate -> CO2 + 2-Octaprenylphenol in the cytosol. 3-octaprenyl-4-hydroxybenzoate carboxy-lyase (EC 4.1.1.-), no gene assigned. KEGG R04986.
- SHCHC -> H2O + Succinylbenzoate in the cytosol. (1R,6R)-6-hydroxy-2-succinylcyclohexa-2,4-diene-1-carboxylate hydrolyase (2-succinylbenzoate-forming) (EC 4.2.1.113), no gene assigned. KEGG R04031.
- ATP + CoA + Succinylbenzoate -> PPi + AMP + H+ + Succinylbenzoyl-CoA in the cytosol. O-Succinylbenzoate:CoA ligase (AMP-forming) (EC 6.2.1.26), no gene assigned. KEGG R04030.
- Succinylbenzoyl-CoA -> CoA + 1-4-Dihydroxy-2-naphthoate in the cytosol. O-Succinylbenzoyl-CoA 1,4-dihydroxy-2-naphthoate-lyase (EC 4.1.3.36), no gene assigned. KEGG R04150.

Genes: SERIO_RS05125, SERIO_RS04420, SERIO_RS00470, SERIO_RS04240, SERIO_RS02965